# Cationic antimicrobial peptide (CAMP) resistance - Limnohabitans sp. INBF002
KEGG pathway limi01503
Organism: Limnohabitans sp. INBF002 (Prokaryotes > Bacteria > Betaproteobacteria > Limnohabitans)
Genes are placed on KEGG's reference pathway by orthology. The organism may not use every step.
Only part of this genome's gene assignments is listed here.
Class: Human Diseases > Drug resistance: antimicrobial

Cationic antimicrobial peptides (CAMPs) play an important role in host defense against microbial infection and are key components of the innate immune response. These are found among all classes of life ranging from prokaryotes to humans. In addition to the natural peptides, thousands of synthetic variants have been produced. CAMPs weaken the integrity of the bacterial inner and outer membranes and subsequently kill bacterial cells. On the other hand, bacteria have developed a number of mechanisms against CAMPs. These resistance mechanisms include decreased affinity to CAMPs by substitution of anionic cell surface constituents with cationic molecules; biosynthesis and crosslinking of cell envelope components; external trapping mechanisms that bind or neutralize the CAMPs by direct secretion of proteins, or the release of CAMPs binding molecules from the host cell surface; membrane efflux pumps; and production of peptidases.

## Interactions and regulation (reference wiring, genes placed by orthology)
- Key: -> activation, -| inhibition, => induced expression, =| repressed expression, --- binding, -+- dissociation, ..> indirect effect, -/- lost interaction, ... state change.
- LINBF2_07160 [acrA] --- nolG
- lpxA -> KDO2-lipid A

## Genes
- lpxA (LINBF2_10910): UDP-N-acetylglucosamine acyltransferase [K00677; EC 2.3.1.129]
- amiC (LINBF2_07990): N-acetylmuramoyl-L-alanine amidase [K01448; EC 3.5.1.28]
- LINBF2_07160: hemolysin D [K03585]
- dsbA (LINBF2_23800): protein dithiol oxidoreductase (disulfide-forming) [K03673; EC 1.8.4.15]
- LINBF2_15770: phosphoethanolamine--lipid A transferase EptA [K03760; EC 2.7.8.43]
- ppiA (LINBF2_16760): peptidyl-prolyl cis-trans isomerase A (cyclophilin A) [K03767; EC 5.2.1.8]
- nolG (LINBF2_07150): nodulation protein NolG [K18138]
